AGORA2 Bacillus cereus BDRD Cer4: O-glycan degradation
Organism: Bacillus cereus BDRD Cer4
5 reactions and 2 genes.

1. GD1b synthase
   CMP-N-acetyl-beta-neuraminate(2-) + ganglioside GM1 <-> CMP + GD1b + H+  (cytosol)
   Genes: BCERE0015_RS19855

2. GD2 synthase
   N-Acetyl-D-galactosaminyl-1,4-beta-N-acetylneuraminyl-2,3-alpha-D- galactosyl-1,4-beta-D-glucosylceramide + CMP-N-acetyl-beta-neuraminate(2-) <-> CMP + GD2 + H+  (cytosol)
   Genes: BCERE0015_RS19855

3. GQ1 synthase
   CMP-N-acetyl-beta-neuraminate(2-) + GT1a <-> CMP + GQ1 + H+  (cytosol)
   Genes: BCERE0015_RS19855

4. GT1b synthase
   CMP-N-acetyl-beta-neuraminate(2-) + N-acetylneuraminosyl-D-galactosyl-N-acetyl-D-galactosaminyl-(N-acetylneuraminosyl)-D-galactosyl-D-glucosylceramide dianion <-> CMP + GT1b + H+  (cytosol)
   Genes: BCERE0015_RS19855

5. Sialidase, Cytosol (Neu2)
   GT1b + H2O -> N-acetylneuraminate + GD1b  (cytosol)
   Genes: BCERE0015_RS18775